Inositol phosphate metabolism in Yersinia pseudotuberculosis serotype O:1b (strain IP 31758)
Subsystem of Path2Models BMID000000141446, a genome-scale metabolic model of Yersinia pseudotuberculosis serotype O:1b (strain IP 31758). It holds 14 reactions and 12 genes.
The model assigns no subsystems; reactions are grouped by the KEGG pathway of their KEGG reaction, so a group may be only a fragment of its pathway. Arrows are two-way because the pipeline did not curate directions.

reaction | equation | compartment | EC | gene rule | PMID
D-glyceraldehyde-3-phosphate aldose-ketose-isomerase | glycerone phosphate <-> D-glyceraldehyde 3-phosphate | intracellular | 5.3.1.1 | YpsIP31758_0096 or MetaCyc_GH71_99_MONOMER | -
myo-inositol-hexakisphosphate 4-phosphohydrolase | H2O + 1D-myo-inositol hexakisphosphate <-> 1D-myo-inositol 1,2,3,5,6-pentakisphosphate(10-) + phosphate | intracellular | 3.1.3.26, 3.1.3.62 | YpsIP31758_1622 or MetaCyc_GH71_1662_MONOMER | -
1D-myo-Inositol 4-phosphate phosphohydrolase | H2O + 1D-myo-inositol 4-phosphate(2-) <-> myo-inositol + phosphate | intracellular | 3.1.3.25 | YpsIP31758_1165 or MetaCyc_GH71_1197_MONOMER | -
1D-myo-Inositol 3-phosphate phosphohydrolase | H2O + 1D-myo-inositol 3-phosphate(2-) <-> myo-inositol + phosphate | intracellular | 3.1.3.25 | YpsIP31758_1165 or MetaCyc_GH71_1197_MONOMER | -
myo-Inositol:NAD+ 2-oxidoreductase | H(+) + NADH(2-) + 2,4,6/3,5-pentahydroxycyclohexanone <-> myo-inositol + NAD(+) | intracellular | 1.1.1.18 | YpsIP31758_2974 | -
1D-myo-Inositol 1-phosphate phosphohydrolase | H2O + 1D-myo-inositol 1-phosphate(2-) <-> myo-inositol + phosphate | intracellular | 3.1.3.25 | YpsIP31758_1165 | -
3-Oxopropanoate:NAD+ oxidoreductase (decarboxylating, CoA-acetylating) | CoA + 3-oxopropanoate + NAD(+) <-> NADH(2-) + CO(2) + acetyl-CoA(4-) | intracellular | 1.2.1.-, 1.2.1.18, 1.2.1.27 | YpsIP31758_2977 | -
3-Oxopropanoate:NADP+ oxidoreductase (decarboxylating, CoA-acetylating) | CO(2) + acetyl-CoA(4-) + NADPH <-> CoA + 3-oxopropanoate + NADP(+) | intracellular | 1.2.1.-, 1.2.1.18 | YpsIP31758_2977 | -
D-chiro-inositol:NAD+ oxidoreductase | H(+) + NADH(2-) + 2D-2,3,5/4,6-pentahydroxycyclohexanone <-> 1D-chiro-inositol + NAD(+) | intracellular | 1.1.1.18, 1.1.1.n6 | YpsIP31758_2974 | -
2,4,6/3,5-Pentahydroxycyclohexanone hydro-lyase | H(+) + 3D-3,5/4-trihydroxycyclohexane-1,2-dione + H2O <-> 2,4,6/3,5-pentahydroxycyclohexanone | intracellular | 4.2.1.44 | YpsIP31758_2968 | -
3D-(3,5/4)-Trihydroxycyclohexane-1,2-dione acylhydrolase (decyclizing) | H(+) + 3D-3,5/4-trihydroxycyclohexane-1,2-dione + H2O <-> H(+) + 5-deoxy-D-glucuronate | intracellular | 3.7.1.-, 3.7.1.n2 | YpsIP31758_2976 | -
5-Deoxy-glucuranate isomerase | 5-dehydro-2-deoxy-D-gluconate <-> 5-deoxy-D-glucuronate | intracellular | 5.3.1.-, 5.3.1.n1 | YpsIP31758_2967 | -
ATP:5-dehydro-2-deoxy-D-gluconate 6-phosphotransferase | H(+) + 6-phosphonato-5-dehydro-2-deoxy-D-gluconate(3-) + ADP <-> 5-dehydro-2-deoxy-D-gluconate + ATP | intracellular | 2.7.1.92 | YpsIP31758_2969 | -
1D-myo-inositol-3-phosphate lyase (isomerizing) | beta-D-glucose 6-phosphate(2-) <-> 1D-myo-inositol 3-phosphate(2-) | intracellular | 5.5.1.4 | - | -

Genes: YpsIP31758_0096, MetaCyc_GH71_99_MONOMER, YpsIP31758_2977, YpsIP31758_1165, MetaCyc_GH71_1197_MONOMER, YpsIP31758_2974, YpsIP31758_1622, MetaCyc_GH71_1662_MONOMER, YpsIP31758_2968, YpsIP31758_2976, YpsIP31758_2967, YpsIP31758_2969